One subsystem of Bacteroides_intestinalis (ChildrenGutMicrobialGEMs), a genome-scale metabolic model of Bacteroides intestinalis: 55 reactions.

1. Ribonucleotide reductase: ATP, EC 1.17.4.2
   ATP + trdrd => trdox + H2O + dATP  (cyrosol)

2. ATP:nucleoside-diphosphate phosphatransferase, EC 2.7.4.6
   ATP + dADP <=> ADP + dATP  (cyrosol)

3. ATP:sulfate adenylyltransferase, EC 2.7.7.4
   H+ + ATP + Sulfate <=> PPi + APS  (cyrosol)

4. ATP:adenylylsulfate 3'-phosphotransferase, EC 2.7.1.25
   ATP + APS <=> ADP + 3-phosphoadenylylsulfate  (cyrosol)

5. ATP:GTP 3'-pyrophosphotransferase, EC 2.7.6.5
   ATP + GTP <=> AMP + Guanosine 5'-triphosphate,3'-diphosphate  (cyrosol)

6. Guanosine-3',5'-bis(diphosphate) 3'-pyrophosphohydrolase, EC 3.1.7.2
   H2O + Guanosine 3',5'-bis(diphosphate) => PPi + GDP  (cyrosol)

7. ATP:AMP phosphotransferase, EC 2.7.4.11
   ATP + dAMP <=> ADP + dADP  (cyrosol)

8. 2'-Deoxyadenosine 5'-monophosphate phosphohydrolase, EC 3.1.3.5
   H2O + dAMP => H+ + Phosphate + Deoxyadenosine  (cyrosol)

9. Deoxyadenosine:orthophosphate ribosyltransferase, EC 2.4.2.1
   H+ + Phosphate + Deoxyadenosine <=> deoxyribose-1-phosphate + Adenine  (cyrosol)

10. Adenosine:orthophosphate ribosyltransferase, EC 2.4.2.1
   H+ + Phosphate + Adenosine <=> Adenine + Ribose 1-phosphate  (cyrosol)

11. Adenosine ribohydrolase, EC 3.2.2.1
   H2O + Adenosine <=> Adenine + D-Ribose  (cyrosol)

12. Inosine ribohydrolase, EC 3.2.2.1
   H2O + Inosine <=> D-Ribose + HYXN  (cyrosol)

13. Guanosine ribohydrolase, EC 3.2.2.1
   H2O + Guanosine <=> Guanine + D-Ribose  (cyrosol)

14. Xanthosine ribohydrolase, EC 3.2.2.1
   H2O + Xanthosine <=> XAN + D-Ribose  (cyrosol)

15. Xanthosine:orthophosphate ribosyltransferase, EC 2.4.2.-
   H+ + Phosphate + Xanthosine <=> Ribose 1-phosphate + XAN  (cyrosol)

16. XMP:pyrophosphate phosphoribosyltransferase, EC 2.4.2.22
   XAN + PRPP => PPi + XMP  (cyrosol)

17. Xanthosine-5'-phosphate:L-glutamine amido-ligase (AMP-forming), EC 6.3.5.2
   ATP + H2O + L-Glutamine + XMP => H+ + PPi + L-Glutamate + AMP + GMP  (cyrosol)

18. ATP:(d)GMP phosphotransferase, EC 2.7.4.8
   ATP + GMP <=> ADP + GDP  (cyrosol)

19. Guanosine 5'-monophosphate phosphohydrolase, EC 3.1.3.5
   H2O + GMP => H+ + Phosphate + Guanosine  (cyrosol)

20. guanosine:orthophosphate ribosyltransferase, EC 2.4.2.1
   H+ + Phosphate + Guanosine <=> Guanine + Ribose 1-phosphate  (cyrosol)

21. Deoxyguanosine:orthophosphate ribosyltransferase, EC 2.4.2.1
   H+ + Phosphate + Deoxyguanosine <=> Guanine + deoxyribose-1-phosphate  (cyrosol)

22. GMP:pyrophosphate phosphoribosyltransferase, EC 2.4.2.22
   Guanine + PRPP => PPi + GMP  (cyrosol)

23. Guanine aminohydrolase, EC 3.5.4.3
   H+ + H2O + Guanine => NH3 + XAN  (cyrosol)

24. Deoxyinosine:orthophosphate ribosyltransferase, EC 2.4.2.1
   H+ + Phosphate + Deoxyinosine <=> deoxyribose-1-phosphate + HYXN  (cyrosol)

25. IMP:pyrophosphate phosphoribosyltransferase, EC 2.4.2.8
   PRPP + HYXN => PPi + IMP  (cyrosol)

26. IMP 1,2-hydrolase (decyclizing), EC 2.1.2.3
   H2O + IMP <=> FAICAR  (cyrosol)

27. 10-Formyltetrahydrofolate:5'-phosphoribosyl-5-amino-4-, EC 2.1.2.3
   10-Formyltetrahydrofolate + AICAR <=> Tetrahydrofolate + FAICAR  (cyrosol)

28. 10-Formyltetrahydrofolate:5'-phosphoribosylglycinamide, EC 2.1.2.2
   10-Formyltetrahydrofolate + GAR <=> H+ + Tetrahydrofolate + N-Formyl-GAR  (cyrosol)

29. 5'-Phosphoribosylformylglycinamide:L-glutamine amido-ligase, EC 6.3.5.3
   ATP + H2O + L-Glutamine + N-Formyl-GAR => H+ + ADP + Phosphate + L-Glutamate + 5'-Phosphoribosylformylglycinamidine  (cyrosol)

30. 2-(Formamido)-N1-(5-phosphoribosyl)acetamidine cyclo-ligase, EC 6.3.3.1
   ATP + 5'-Phosphoribosylformylglycinamidine <=> H+ + ADP + Phosphate + AIR  (cyrosol)

31. IMP:NAD+ oxidoreductase, EC 1.1.1.205
   H2O + NAD + IMP <=> H+ + NADH + XMP  (cyrosol)

32. Xanthosine 5'-phosphate phosphohydrolase, EC 3.1.3.5
   H2O + XMP => H+ + Phosphate + Xanthosine  (cyrosol)

33. IMP:L-aspartate ligase (GDP-forming), EC 6.3.4.4
   GTP + L-Aspartate + IMP => 2 H+ + GDP + Phosphate + Adenylosuccinate  (cyrosol)

34. N6-(1,2-Dicarboxyethyl)AMP AMP-lyase, EC 4.3.2.2
   Adenylosuccinate <=> Fumarate + AMP  (cyrosol)

35. 1-(5'-Phosphoribosyl)-5-amino-4-(N-succinocarboxamide)-imidazole, EC 4.3.2.2
   SAICAR <=> Fumarate + AICAR  (cyrosol)

36. Inosine 5'-monophosphate phosphohydrolase, EC 3.1.3.5
   H2O + IMP => H+ + Phosphate + Inosine  (cyrosol)

37. inosine:orthophosphate ribosyltransferase, EC 2.4.2.1
   H+ + Phosphate + Inosine <=> Ribose 1-phosphate + HYXN  (cyrosol)

38. AMP phosphoribohydrolase, EC 3.2.2.4
   H2O + AMP <=> Adenine + ribose-5-phosphate  (cyrosol)

39. AMP:pyrophosphate phosphoribosyltransferase, EC 2.4.2.7
   Adenine + PRPP => PPi + AMP  (cyrosol)

40. 2',3'-Cyclic AMP 3'-nucleotidohydrolase, EC 3.1.4.16
   H2O + 2',3'-Cyclic AMP => 3'-AMP  (cyrosol)

41. 1-(5-Phosphoribosyl)-5-amino-4-carboxyimidazole:L-aspartate ligase, EC 6.3.2.6
   ATP + L-Aspartate + 5'-Phosphoribosyl-4-carboxy-5-aminoimidazole => 2 H+ + ADP + Phosphate + SAICAR  (cyrosol)

42. ATP:nucleoside-diphosphate phosphatransferase, EC 2.7.4.6
   ATP + IDP <=> ADP + ITP  (cyrosol)

43. 2',3'-Cyclic GMP 3'-nucleotidohydrolase, EC 3.1.4.16
   H2O + 2',3'-Cyclic GMP => Gp  (cyrosol)

44. Ribonucleotide reductase: GTP, EC 1.17.4.2
   trdrd + GTP => trdox + H2O + dGTP  (cyrosol)

45. ATP:nucleoside-diphosphate phosphatransferase, EC 2.7.4.6
   ATP + dGDP <=> ADP + dGTP  (cyrosol)

46. 5-Phosphoribosylamine:pyrophosphate phosphoribosyltransferase, EC 2.4.2.14
   H2O + L-Glutamine + PRPP => PPi + L-Glutamate + 5-Phosphoribosylamine  (cyrosol)

47. 5-Phospho-D-ribosylamine:glycine ligase (ADP-forming), EC 6.3.4.13
   Glycine + ATP + 5-Phosphoribosylamine => H+ + ADP + Phosphate + GAR  (cyrosol)

48. ATP:AMP phosphotransferase, EC 2.7.4.3
   ATP + AMP <=> 2 ADP  (cyrosol)

49. 2'-Deoxyguanosine 5'-monophosphate phosphohydrolase, EC 3.1.3.5
   H2O + dGMP => H+ + Phosphate + Deoxyguanosine  (cyrosol)

50. ATP:(d)GMP phosphotransferase, EC 2.7.4.12
   ATP + dGMP <=> ADP + dGDP  (cyrosol)

51. Adenosine 5'-monophosphate phosphohydrolase, EC 3.1.3.5
   H2O + AMP => H+ + Phosphate + Adenosine  (cyrosol)

52. ATP:nucleoside-diphosphate phosphatransferase, EC 2.7.4.6
   ATP + GDP <=> ADP + GTP  (cyrosol)

53. ATP phosphohydrolase (protein-secreting), EC 3.6.1.-
   ATP + H2O => H+ + ADP + Phosphate  (cyrosol)
   Genes: unknown gene

54. rxn04457
   H+ + 5-Hydroxy-2-oxo-4-ureido-2,5-dihydro-1H-imidazole-5-carboxylate => CO2 + (R)-Allantoin  (cyrosol)
   Genes: unknown gene

55. rxn04456, EC 4.1.1.-
   H+ + 5-Hydroxy-2-oxo-4-ureido-2,5-dihydro-1H-imidazole-5-carboxylate => CO2 + Allantoin  (cyrosol)
   Genes: unknown gene

Subsystem: Purine metabolism